One subsystem of SRR22360836_bin.2 (ParkinsonLab/Chicken_microbiome), a genome-scale metabolic model of an organism or community that the file does not name: 45 reactions and 3 genes.

- H+ + NADH + (2E)-Dodecenoyl-[acp] => NAD + Dodecanoyl-ACP in the cytosol. Dodecanoyl-[acyl-carrier protein]:malonyl-CoA C-acyltransferase(decarboxylating, oxoacyl- and enoyl-reducing) (EC 1.3.1.9), encoded by k141_91278_674_1438.
- H+ + Dodecanoyl-ACP + Malonyl-acyl-carrierprotein- => CO2 + ACP + 3-oxotetradecanoyl-acp in the cytosol. dodecanoyl-[acyl-carrier-protein]:malonyl-[acyl-carrier-protein] C-acyltransferase (decarboxylating) (EC 2.3.1.179, 2.3.1.41), encoded by k141_101477_509_1735 or k141_52603_2648_1719.
- (R)-3-Hydroxybutanoyl-[acyl-carrier protein] => H2O + But-2-enoyl-[acyl-carrier protein] in the cytosol. (3R)-3-Hydroxybutanoyl-[acyl-carrier-protein] hydro-lyase (EC 4.2.1.59, 4.2.1.58, 4.2.1.60, 4.2.1.61), no gene assigned.
- H+ + NADH + But-2-enoyl-[acyl-carrier protein] => NAD + Butyryl-ACP in the cytosol. Butyryl-[acyl-carrier protein]:malonyl-CoA C-acyltransferase(decarboxylating, oxoacyl- and enoyl-reducing) (EC 1.3.1.9), encoded by k141_91278_674_1438.
- H+ + Butyryl-ACP + Malonyl-acyl-carrierprotein- => CO2 + ACP + 3-Oxohexanoyl-[acp] in the cytosol. butyryl-[acyl-carrier protein]:malonyl-[acyl-carrier-protein] C-acyltransferase (decarboxylating) (EC 2.3.1.179, 2.3.1.41), encoded by k141_101477_509_1735 or k141_52603_2648_1719.
- (R)-3-Hydroxyacyl-[acyl-carrier protein] <=> H2O + But-2-enoyl-[acyl-carrier protein] in the cytosol. 3-hydroxyacyl-[acyl-carrier-protein] dehydratase (n-C4:0) (EC 4.2.1.59, 4.2.1.58, 4.2.1.60, 4.2.1.61), no gene assigned.
- D-3-Hydroxyhexanoyl-[acp] <=> H2O + (2E)-Hexenoyl-[acp] in the cytosol. (3R)-3-Hydroxybutanoyl-[acyl-carrier-protein] hydro-lyase (EC 4.2.1.59, 4.2.1.58, 4.2.1.60, 4.2.1.61), no gene assigned.
- H+ + NADH + (2E)-Hexenoyl-[acp] => NAD + Hexanoyl-ACP in the cytosol. Hexanoyl-[acyl-carrier protein]:malonyl-CoA C-acyltransferase(decarboxylating, oxoacyl- and enoyl-reducing) (EC 1.3.1.9), encoded by k141_91278_674_1438.
- H+ + Hexanoyl-ACP + Malonyl-acyl-carrierprotein- => CO2 + ACP + 3-oxooctanoyl-acp in the cytosol. hexanoyl-[acyl-carrier protein]:malonyl-[acyl-carrier-protein] C-acyltransferase (decarboxylating) (EC 2.3.1.179, 2.3.1.41), encoded by k141_101477_509_1735 or k141_52603_2648_1719.
- R-3-hydroxypalmitoyl-acyl-carrierprotein- <=> H2O + (2E)-Hexadecenoyl-[acp] in the cytosol. (3R)-3-Hydroxypalmitoyl-[acyl-carrier-protein] hydro-lyase (EC 4.2.1.59, 4.2.1.58, 4.2.1.60, 4.2.1.61), no gene assigned.
- H+ + NADH + (2E)-Hexadecenoyl-[acp] => NAD + hexadecanoyl-acp in the cytosol. Hexadecanoyl-[acyl-carrier protein]:malonyl-CoA C-acyltransferase(decarboxylating, oxoacyl- and enoyl-reducing) (EC 1.3.1.9), encoded by k141_91278_674_1438.
- H+ + NADH + (2E)-Hexadecenoyl-[acp] => NAD + Palmitoyl-ACP in the cytosol. trans hexadecenoyl-[acp] reductase (EC 1.3.1.9), encoded by k141_91278_674_1438.
- H+ + Malonyl-acyl-carrierprotein- + Palmitoyl-ACP => CO2 + ACP + 3-Oxooctadecanoyl-[acyl-carrier protein] in the cytosol. 3-oxoacyl-[acyl-carrier-protein] synthase (n-C18:0) (EC 2.3.1.179, 2.3.1.41), encoded by k141_101477_509_1735.
- (R)-3-Hydroxydecanoyl-[acyl-carrier protein] <=> H2O + (2E)-Decenoyl-[acp] in the cytosol. (3R)-3-Hydroxybutanoyl-[acyl-carrier-protein] hydro-lyase (EC 4.2.1.59, 4.2.1.58, 4.2.1.60, 4.2.1.61), no gene assigned.
- H+ + NADH + (2E)-Decenoyl-[acp] => NAD + Decanoyl-ACP in the cytosol. Decanoyl-[acyl-carrier protein]:malonyl-CoA C-acyltransferase(decarboxylating, oxoacyl- and enoyl-reducing) (EC 1.3.1.9), encoded by k141_91278_674_1438.
- H+ + Decanoyl-ACP + Malonyl-acyl-carrierprotein- => CO2 + ACP + 3-oxododecanoyl-acp in the cytosol. Decanoyl-[acyl-carrier protein]:malonyl-[acyl-carrier-protein] C-acyltransferase (decarboxylating) (EC 2.3.1.179, 2.3.1.41), encoded by k141_101477_509_1735 or k141_52603_2648_1719.
- (R)-3-Hydroxyoctanoyl-[acyl-carrier protein] => H2O + (2E)-Octenoyl-[acp] in the cytosol. (3R)-3-Hydroxybutanoyl-[acyl-carrier-protein] hydro-lyase (EC 4.2.1.59, 4.2.1.58, 4.2.1.60, 4.2.1.61), no gene assigned.
- H+ + NADH + (2E)-Octenoyl-[acp] => NAD + Octanoyl-ACP in the cytosol. Octanoyl-[acyl-carrier protein]:malonyl-CoA C-acyltransferase(decarboxylating, oxoacyl- and enoyl-reducing) (EC 1.3.1.9), encoded by k141_91278_674_1438.
- H+ + Octanoyl-ACP + Malonyl-acyl-carrierprotein- => CO2 + 3-oxodecanoyl-acp + ACP in the cytosol. Octanoyl-[acyl-carrier protein]:malonyl-[acyl-carrier-protein] C-acyltransferase (decarboxylating) (EC 2.3.1.179, 2.3.1.41), encoded by k141_101477_509_1735 or k141_52603_2648_1719.
- HMA <=> H2O + (2E)-Tetradecenoyl-[acp] in the cytosol. (3R)-3-Hydroxypalmitoyl-[acyl-carrier-protein] hydro-lyase (EC 4.2.1.59, 4.2.1.58, 4.2.1.60, 4.2.1.61), no gene assigned.
- H+ + NADH + (2E)-Tetradecenoyl-[acp] => NAD + Myristoyl-ACP in the cytosol. Tetradecanoyl-[acyl-carrier protein]:malonyl-CoA C-acyltransferase(decarboxylating, oxoacyl- and enoyl-reducing) (EC 1.3.1.9), encoded by k141_91278_674_1438.
- H+ + Myristoyl-ACP + Malonyl-acyl-carrierprotein- => CO2 + ACP + 3-oxohexadecanoyl-acp in the cytosol. Tetradecanoyl-[acyl-carrier protein]:malonyl-[acyl-carrier-protein] C-acyltransferase (decarboxylating) (EC 2.3.1.179, 2.3.1.41), encoded by k141_101477_509_1735 or k141_52603_2648_1719.
- H+ + NADH + trans-2,3-Dehydroacyl-[acyl-carrier protein] => NAD + Acyl-[acyl-carrier protein] in the cytosol. acyl-[acyl-carrier-protein]:NAD+ oxidoreductase (EC 1.3.1.9), encoded by k141_91278_674_1438.
- R-3-hydroxypalmitoyl-acyl-carrierprotein- <=> H2O + 2-Hexadecenoyl-[acyl-carrier protein] in the cytosol. (3R)-3-Hydroxypalmitoyl-[acyl-carrier protein] hydro-lyase (EC 4.2.1.59, 4.2.1.58, 4.2.1.60, 4.2.1.61), no gene assigned.
- H+ + NADH + (2E)-Octadecenoyl-[acp] => NAD + Stearoyl-[acyl-carrier protein] in the cytosol. rxn07579 (EC 1.3.1.9), encoded by k141_91278_674_1438.
- (R)-3-hydroxy-cis-dodec-5-enoyl-[acyl-carrier protein] => H2O + trans-3-cis-5-dodecenoyl-[acyl-carrier protein] in the cytosol. 3-hydroxyacyl-[acyl-carrier-protein] dehydratase (n-C12:1) (EC 4.2.1.59, 4.2.1.58, 4.2.1.60, 4.2.1.61), no gene assigned.
- H+ + NADH + trans-3-cis-5-dodecenoyl-[acyl-carrier protein] <=> NAD + cis-dodec-5-enoyl-[acyl-carrier protein] in the cytosol. enoyl-[acyl-carrier-protein] reductase (NADH) (n-C12:1) (EC 1.3.1.9), encoded by k141_91278_674_1438.
- H+ + Malonyl-acyl-carrierprotein- + cis-dodec-5-enoyl-[acyl-carrier protein] => CO2 + ACP + 3-oxo-cis-myristol-7-eoyl-[acyl-carrier protein] in the cytosol. 3-oxoacyl-[acyl-carrier-protein] synthase (n-C14:1) (EC 2.3.1.179, 2.3.1.41), encoded by k141_101477_509_1735.
- (R)-3-hydroxy-cis-myristol-7-eoyl-[acyl-carrier protein] => H2O + trans-3-cis-7-myristoleoyl-[acyl-carrier protein] in the cytosol. 3-hydroxyacyl-[acyl-carrier-protein] dehydratase (n-C14:1) (EC 4.2.1.59, 4.2.1.58, 4.2.1.60, 4.2.1.61), no gene assigned.
- H+ + NADH + trans-3-cis-7-myristoleoyl-[acyl-carrier protein] <=> NAD + Tetradecenoyl-ACP in the cytosol. enoyl-[acyl-carrier-protein] reductase (NADH) (n-C14:1) (EC 1.3.1.9), encoded by k141_91278_674_1438.
- H+ + Malonyl-acyl-carrierprotein- + Tetradecenoyl-ACP => CO2 + ACP + 3-oxo-cis-palm-9-eoyl-[acyl-carrier protein] in the cytosol. 3-oxoacyl-[acyl-carrier-protein] synthase (n-C16:1) (EC 2.3.1.179, 2.3.1.41), encoded by k141_101477_509_1735.
- (R)-3-hydroxy-cis-palm-9-eoyl-[acyl-carrier protein] => H2O + trans-3-cis-9-palmitoleoyl-[acyl-carrier protein] in the cytosol. 3-hydroxyacyl-[acyl-carrier-protein] dehydratase (n-C16:1) (EC 4.2.1.59, 4.2.1.58, 4.2.1.60, 4.2.1.61), no gene assigned.
- H+ + NADH + trans-3-cis-9-palmitoleoyl-[acyl-carrier protein] <=> NAD + Hexadecenoyl-ACP in the cytosol. enoyl-[acyl-carrier-protein] reductase (NADH) (n-C16:1) (EC 1.3.1.9), encoded by k141_91278_674_1438.
- H+ + Malonyl-acyl-carrierprotein- + Hexadecenoyl-ACP => CO2 + ACP + 3-oxo-cis-vacc-11-enoyl-[acyl-carrier protein] in the cytosol. 3-oxoacyl-[acyl-carrier-protein] synthase (n-C18:1) (EC 2.3.1.179, 2.3.1.41), encoded by k141_101477_509_1735.
- R-3-Hydroxyoctadecanoyl-acyl-carrierprotein- => H2O + trans-octadec-2-enoyl-[acyl-carrier protein] in the cytosol. 3-hydroxyacyl-[acyl-carrier-protein] dehydratase (n-C18:0) (EC 4.2.1.59, 4.2.1.58, 4.2.1.60, 4.2.1.61), no gene assigned.
- (R)-3-hydroxy-cis-vacc-11-enoyl-[acyl-carrier protein] => H2O + trans-3-cis-11-vacceoyl-[acyl-carrier protein] in the cytosol. 3-hydroxyacyl-[acyl-carrier-protein] dehydratase (n-C18:1) (EC 4.2.1.59, 4.2.1.58, 4.2.1.60, 4.2.1.61), no gene assigned.
- H+ + NADH + trans-3-cis-11-vacceoyl-[acyl-carrier protein] <=> NAD + Octadecenoyl-ACP in the cytosol. enoyl-[acyl-carrier-protein] reductase (NADH) (n-C18:1) (EC 1.3.1.9), encoded by k141_91278_674_1438.
- H+ + Malonyl-acyl-carrierprotein- + cis-dec-3-enoyl-[acyl-carrier protein] => CO2 + ACP + 3-oxo-cis-dodec-5-enoyl-[acyl-carrier protein] in the cytosol. 3-oxoacyl-[acyl-carrier-protein] synthase (n-C12:1) (EC 2.3.1.179, 2.3.1.41), encoded by k141_101477_509_1735.
- 12 H+ + 8 NADPH + 4 Malonyl-acyl-carrierprotein- + Iso-C6:0 ACP => 4 H2O + 8 NADP + 4 CO2 + 4 ACP + Iso-C14:0 ACP in the cytosol. b-ketoacyl synthetase (Iso-C14:0) (EC 2.3.1.179, 2.3.1.41), encoded by k141_101477_509_1735.
- 12 H+ + 8 NADPH + 4 Malonyl-acyl-carrierprotein- + Iso-C7:0 ACP => 4 H2O + 8 NADP + 4 CO2 + 4 ACP + iso-C15:0 ACP in the cytosol. b-ketoacyl synthetase (Iso-C15:0) (EC 2.3.1.179, 2.3.1.41), encoded by k141_101477_509_1735.
- 15 H+ + 10 NADPH + 5 Malonyl-acyl-carrierprotein- + Fatty Acid (n-C5:0 ACP) => 5 H2O + 10 NADP + 5 CO2 + 5 ACP + pentadecanoyl-ACP (n-C15:0ACP) in the cytosol. b-ketoacyl synthetase (C15:0) (EC 2.3.1.179, 2.3.1.41), encoded by k141_101477_509_1735.
- 15 H+ + 10 NADPH + 5 Malonyl-acyl-carrierprotein- + Iso-C6:0 ACP => 5 H2O + 10 NADP + 5 CO2 + 5 ACP + Iso-C16:0 ACP in the cytosol. b-ketoacyl synthetase (Iso-C16:0) (EC 2.3.1.179, 2.3.1.41), encoded by k141_101477_509_1735.
- 18 H+ + 12 NADPH + 6 Malonyl-acyl-carrierprotein- + Fatty Acid (n-C5:0 ACP) => 6 H2O + 12 NADP + 6 CO2 + 6 ACP + heptadecanoyl-ACP (n-C17:0ACP) in the cytosol. b-ketoacyl synthetase (C17:0) (EC 2.3.1.179, 2.3.1.41), encoded by k141_101477_509_1735.
- H+ + Malonyl-acyl-carrierprotein- => CO2 + Acetyl-ACP in the cytosol. MALONYL-ACPDECARBOX-RXN (EC 2.3.1.179, 2.3.1.41), encoded by k141_101477_509_1735.
- H+ + Malonyl-acyl-carrierprotein- + Acetyl-ACP => CO2 + ACP + Acetoacetyl-ACP in the cytosol. Acyl-[acyl-carrier-protein]:malonyl-[acyl-carrier-protein] C-acyltransferase (decarboxylating) (EC 2.3.1.179, 2.3.1.41), encoded by k141_101477_509_1735 or k141_52603_2648_1719.

Genes: k141_91278_674_1438, k141_101477_509_1735, k141_52603_2648_1719

Subsystem: 8-amino-7-oxononanoate biosynthesis I